Exchange and demand reactions in an organism or community that the file does not name
Subsystem of Model Exported from COBRA Toolbox (jensenlab/BacterAI), a genome-scale metabolic model of an organism or community that the file does not name. It holds 83 reactions.

Boundary reactions, cytosol, leaves the system: Glycolaldehyde; N-Acetyl-L-glutamate; Glycerone; (S,S)-2,3-Butanediol; meso-2,3-Butanediol; Geranylgeranyl diphosphate; (S)-4,5-Dihydroxypentane-2,3-dione; 5-Methyltetrahydrofolate; Putrescine; Dextrin(n=3); BIOT; Reduced ferredoxin; Reduced thioredoxin; Guanosine 3'-diphosphate 5'-triphosphate; Triphosphate; 7-Aminomethyl-7-carbaguanine; Dodecanoate; cis-3-Decenoyl-[acyl-carrier protein]; Sorbitol; Hydroquinone; Salicyl alcohol; Oxidized glutathione; DNA 5-methylcytosine; Manninotriose; Melibiose; Choline; Ethanolamine; Arsenite; Ammonium; Mn2+; Fe2+; Acetate; Nitrate; Mg; Sulfate.

Boundary reactions, cytosol, both ways: tRNA(Met); tRNA(Ala); DNA cytosine.

Boundary reactions, extracellular space, both ways: D-Glucose; L-Alanine; L-Arginine; L-Aspartate; L-Asparagine; L-Cysteine; L-Glutamate; L-Glutamine; Glycine; L-Histidine; L-Isoleucine; L-Leucine; L-Lysine; L-Methionine; L-Phenylalanine; L-Proline; L-Serine; L-Threonine; L-Tryptophan; L-Tyrosine; L-Valine; Adenine; Guanine; Uracil; 4-Aminobenzoate; BIOT; Folate; Nicotinamide; NADP; Pantothenate; Riboflavin; Thiamin; Cobamide coenzyme; H2O; CO2; Oxygen; Superoxide anion.

Boundary reactions, extracellular space, leaves the system: H+; Succinate; Calcium; Chloride; Cobamide coenzyme; Potassium ion; Sodium (Na+); H2CO3.